ModelinRefCondition_cbp_c (bgoli/cbmpy-dev): Folate Metabolism
Organism: an organism or community that the file does not name
12 reactions.
The model file names no subsystems; reactions are grouped by the subsystem or pathway that their identifiers have in BiGG, VMH, KEGG or MetaCyc, so a group may be only a fragment of its pathway.

- ATP + 2-Amino-4-hydroxy-6-hydroxymethyl-7,8-dihydropteridine => H+ + AMP + 2-Amino-4-hydroxy-6-hydroxymethyl-7,8-dihydropteridine diphosphate in the cytosol. 2-amino-4-hydroxy-6-hydroxymethyldihydropteridine diphosphokinase, no gene assigned.
- 2-Amino-4-hydroxy-6-hydroxymethyl-7,8-dihydropteridine diphosphate + 4-Aminobenzoate => Diphosphate + Dihydropteroate in the cytosol. dihydropteroate synthase (EC 2.5.1.15), no gene assigned.
- H+ + 5-Formyltetrahydrofolate <=> H2O + 5,10-Methenyltetrahydrofolate in the cytosol. aminomethyltransferase, no gene assigned.
- H2O + 5,10-Methenyltetrahydrofolate <=> H+ + 10-Formyltetrahydrofolate in the cytosol. methenyltetrahydrofolate cyclohydrolase (EC 1.5.1.15, 3.5.4.9), no gene assigned.
- H2O + 10-Formyltetrahydrofolate => H+ + 5,6,7,8-Tetrahydrofolate + Formate in the cytosol. formyltetrahydrofolate deformylase (EC 3.5.1.10), no gene assigned.
- ATP + 5,6,7,8-Tetrahydrofolate + Formate => ADP + Phosphate + 10-Formyltetrahydrofolate in the cytosol. formate-tetrahydrofolate ligase (EC 6.3.4.3), no gene assigned.
- Nicotinamide adenine dinucleotide + 5,6,7,8-Tetrahydrofolate + Glycine => Nicotinamide adenine dinucleotide - reduced + CO2 + Ammonium + 5,10-Methylenetetrahydrofolate in the cytosol. Glycine Cleavage System (EC 1.4.4.2, 1.8.1.4, 2.1.2.10), no gene assigned.
- 2 H+ + Nicotinamide adenine dinucleotide - reduced + 5,10-Methylenetetrahydrofolate => Nicotinamide adenine dinucleotide + 5-Methyltetrahydrofolate in the cytosol. 5,10-methylenetetrahydrofolate reductase (NADH) (EC 1.5.1.20), no gene assigned.
- Nicotinamide adenine dinucleotide phosphate + 5,10-Methylenetetrahydrofolate => Nicotinamide adenine dinucleotide phosphate - reduced + 5,10-Methenyltetrahydrofolate in the cytosol. methylenetetrahydrofolate dehydrogenase (NADP) (EC 1.5.1.5), no gene assigned.
- Nicotinamide adenine dinucleotide + 5,10-Methylenetetrahydrofolate => Nicotinamide adenine dinucleotide - reduced + 5,10-Methenyltetrahydrofolate in the cytosol. methylenetetrahydrofolate dehydrogenase (NAD) (EC 1.5.1.15), no gene assigned.
- ATP + L-Glutamate + 5,6,7,8-Tetrahydrofolate <=> ADP + H+ + Phosphate + Tetrahydrofolyl-[Glu](2) in the cytosol. Tetrahydrofolate_L-glutamate gamma-ligase (ADP-forming) (EC 6.3.2.17), no gene assigned.
- Nicotinamide adenine dinucleotide + H2O + Glycolaldehyde => 2 H+ + Nicotinamide adenine dinucleotide - reduced + Glycolate in the cytosol. Glycolaldehyde dehydrogenase (EC 1.2.1.21), no gene assigned.